A KEGG organism pathway
Organism: Corynebacterium glutamicum AR1 (Prokaryotes > Bacteria > Actinomycetota > Corynebacterium)
Projected from a reference pathway through KEGG orthologs, so not all of it need apply to this organism.
Only part of this genome's gene assignments is listed here.

## Reactions
* 3-Oxohexanoyl-CoA <=> Butanoyl-CoA + Acetyl-CoA. Acetyl-CoA + Butanoyl-CoA <=> CoA + 3-Oxohexanoyl-CoA (R01177, EC 2.3.1.9). Catalysed by acetyl-CoA C-acetyltransferase: CGLAR1_06190, CGLAR1_11305.
* Acetoacetyl-CoA <=> Acetyl-CoA. 2 Acetyl-CoA <=> CoA + Acetoacetyl-CoA (R00238, EC 2.3.1.9). Catalysed by acetyl-CoA C-acetyltransferase: CGLAR1_06190, CGLAR1_11305.
* Hexadecanoic acid <=> Palmitoyl-CoA. ATP + Hexadecanoic acid + CoA <=> AMP + Palmitoyl-CoA + Diphosphate (R01280, EC 6.2.1.3). Catalysed by long-chain-fatty-acid---CoA ligase: CGLAR1_02415, CGLAR1_10830.
* Glutaryl-CoA => Crotonoyl-CoA. Glutaryl-CoA + FAD <=> FADH2 + Crotonoyl-CoA + CO2 (R02487, EC 1.3.8.6). Catalysed by glutaryl-CoA dehydrogenase: CGLAR1_01745.
* Primary alcohol <=> Aldehyde. Primary alcohol + NAD+ <=> Aldehyde + NADH + H+ (R00623, EC 1.1.1.1). Catalysed by alcohol dehydrogenase, propanol-preferring: CGLAR1_13450.
* Aldehyde <=> Fatty acid. Aldehyde + NAD+ + H2O <=> Fatty acid + NADH + H+ (R00631, EC 1.2.1.3). Catalysed by aldehyde dehydrogenase (NAD+): CGLAR1_03210, CGLAR1_12810.
* Oxidized rubredoxin => Reduced rubredoxin. 2 Reduced rubredoxin + NAD+ + H+ <=> 2 Oxidized rubredoxin + NADH (R02000, EC 1.18.1.3). Catalysed by 3-phenylpropionate/trans-cinnamate dioxygenase ferredoxin reductase component: CGLAR1_03220, CGLAR1_13000.

Name of this pathway: Fatty acid degradation - Corynebacterium glutamicum AR1
KEGG pathway cgq00071
Class: Metabolism > Lipid metabolism

## Modules complete in this genome
* beta-Oxidation, acyl-CoA synthesis (M00086)
